Organism: Rattus norvegicus
Category: Metabolic
Propagated by homology from PW017526

Summary:
A triglyceride (TG, triacylglycerol, TAG, or triacylglyceride) is an ester derived from glycerol and three fatty acids. Triglycerides are the main constituents of body fat in humans and other animals, as well as vegetable fat. They are also present in the blood to enable the bidirectional transference of adipose fat and blood glucose from the liver, and are a major component of human skin oils (Wikipedia). De novo biosynthesis of triglycerides is also known as the phosphatidic acid pathway, and it is mainly associated with the liver and adipose tissue. All membrane-localized enzymes are coloured dark green in the image. First, dihydroxyacetone phosphate (or glycerone phosphate) from glycolysis is used by the cytosolic enzyme glycerol-3-phosphate dehydrogenase [NAD(+)] to synthesize sn-glycerol 3-phosphate. Second, the mitochondrial outer membrane enzyme glycerol-3-phosphate acyltransferase esterifies an acyl-group to the sn-1 position of sn-glycerol 3-phosphate to form 1-acyl-sn-glycerol 3-phosphate (lysophosphatidic acid or LPA). The next three steps are localized to the endoplasmic reticulum membrane. The enzyme 1-acyl-sn-glycerol-3-phosphate acyltransferase converts LPA into phosphatidic acid (1,2-diacyl-sn-glycerol 3-phosphate) by esterifying an acyl-group to the sn-2 position of the glycerol backbone. Next, magnesium-dependent phosphatidate phosphatase catalyzes the conversion of phosphatidic acid into diacylglycerol. Last, the enzyme diacylglycerol O-acyltransferase synthesizes triacylglycerol from diacylglycerol and a fatty acyl-CoA.

Reactions and transport:
1. NADH + Dihydroxyacetone phosphate + Hydrogen Ion => NAD + Glycerol 3-phosphate; enzyme: Glycerol-3-phosphate dehydrogenase [NAD(+)], cytoplasmic (Gpd1l)
2. Tetradecanoyl-CoA + Glycerol 3-phosphate => Coenzyme A + LPA(14:0/0:0); enzyme: Glycerol-3-phosphate acyltransferase 2, mitochondrial (Gpat2)
3. Transport: LPA(14:0/0:0) [Mitochondrial Outer Membrane] => LPA(14:0/0:0) [Endoplasmic Reticulum Membrane]
4. LPA(14:0/0:0) + gamma-Linolenoyl-CoA => Coenzyme A + PA(14:0/18:3(6Z,9Z,12Z)); enzyme: 1-acylglycerol-3-phosphate O-acyltransferase 1
5. Water + PA(14:0/18:3(6Z,9Z,12Z)) => DG(14:0/18:3(6Z,9Z,12Z)/0:0) + Phosphate; enzyme: Lipin 2
6. DG(14:0/18:3(6Z,9Z,12Z)/0:0) + Clupanodonoyl-CoA => Coenzyme A + TG(14:0/18:3(6Z,9Z,12Z)/22:5(7Z,10Z,13Z,16Z,19Z)); enzyme: Diacylglycerol O-acyltransferase (Dgat1)

Linked pathways:
Glycolysis via Dihydroxyacetone phosphate

Proteins:
Glycerol-3-phosphate dehydrogenase [NAD(+)] (Gpd1l, D3ZAP9); Glycerol-3-phosphate acyltransferase 2, mitochondrial (Gpat2, D3ZI76); 1-acylglycerol-3-phosphate O-acyltransferase 1; Lipin 2; Diacylglycerol O-acyltransferase 1 (Dgat1, Q9ERM3)

Metabolites:
Clupanodonoyl-CoA; Coenzyme A; DG(14:0/18:3(6Z,9Z,12Z)/0:0); Dihydroxyacetone phosphate; Glycerol 3-phosphate; Hydrogen Ion; LPA(14:0/0:0); NAD; NADH; PA(14:0/18:3(6Z,9Z,12Z)); Phosphate; TG(14:0/18:3(6Z,9Z,12Z)/22:5(7Z,10Z,13Z,16Z,19Z)); Tetradecanoyl-CoA; Water; gamma-Linolenoyl-CoA

Pathway: De Novo Triacylglycerol Biosynthesis TG(14:0/18:3(6Z,9Z,12Z)/22:5(7Z,10Z,13Z,16Z,19Z)) (SMP0088156, PW089175)